Pathway: Exopolysaccharide biosynthesis - Rhizobium sp. K102
KEGG pathway rhik00543
Organism: Rhizobium sp. K102 (Prokaryotes > Bacteria > Alphaproteobacteria > Rhizobium)
Genes are placed on KEGG's reference pathway by orthology. The organism may not use every step.
Only part of this genome's gene assignments is listed here.
Class: Metabolism > Glycan biosynthesis and metabolism

[Genes]
* cysE (MHI61_13880): serine O-acetyltransferase [K00640; EC 2.3.1.30]
* cysE (MHI61_26425): serine O-acetyltransferase [K00640; EC 2.3.1.30]
